Porphyrin Metabolism (SMP0439891)

Organism: Campylobacter concisus 13826
Category: Metabolite Pathway / Metabolic
Propagated by homology from SMP0000953

Description
The metabolism of porphyrin begins with with glutamic acid being processed by an ATP-driven glutamyl-tRNA synthetase by interacting with hydrogen ion and tRNA(Glu), resulting in amo, pyrophosphate and L-glutamyl-tRNA(Glu) Glutamic acid. Glutamic acid can be obtained as a result of L-glutamate metabolism pathway, glutamate / aspartate : H+ symporter GltP, glutamate:sodium symporter or a glutamate / aspartate ABC transporter . L-glutamyl-tRNA(Glu) Glutamic acid interacts with a NADPH glutamyl-tRNA reductase resulting in a NADP, a tRNA(Glu) and a (S)-4-amino-5-oxopentanoate. This compound interacts with a glutamate-1-semialdehyde aminotransferase resulting a 5-aminolevulinic acid. This compound interacts with a porphobilinogen synthase resulting in a hydrogen ion, water and porphobilinogen. The latter compound interacts with water resulting in hydroxymethylbilane synthase resulting in ammonium, and hydroxymethylbilane. Hydroxymethylbilane can either be dehydrated to produce uroporphyrinogen I or interact with a uroporphyrinogen III synthase resulting in a water molecule and a uroporphyrinogen III. Uroporphyrinogen I interacts with hydrogen ion through a uroporphyrinogen decarboxylase resulting in a carbon dioxide and a coproporphyrinogen I Uroporphyrinogen III can be metabolized into precorrin by interacting with a S-adenosylmethionine through a siroheme synthase resulting in hydrogen ion, an s-adenosylhomocysteine and a precorrin-1. On the other hand, Uroporphyrinogen III interacts with hydrogen ion through a uroporphyrinogen decarboxylase resulting in a carbon dioxide and a Coproporphyrinogen III. Precorrin-1 reacts with a S-adenosylmethionine through a siroheme synthase resulting in a S-adenosylhomocysteine and a Precorrin-2. The latter compound is processed by a NAD dependent uroporphyrin III C-methyltransferase [multifunctional] resulting in a NADH and a sirohydrochlorin. This compound then interacts with Fe 2+ uroporphyrin III C-methyltransferase [multifunctional] resulting in a hydrogen ion and a siroheme. The siroheme is then processed in sulfur metabolism pathway. Uroporphyrinogen III can be processed in anaerobic or aerobic condition. Anaerobic: Uroporphyrinogen III interacts with an oxygen molecule, a hydrogen ion through a coproporphyrinogen III oxidase resulting in water, carbon dioxide and protoporphyrinogen IX. The latter compound then interacts with an 3 oxygen molecule through a protoporphyrinogen oxidase resulting in 3 hydrogen peroxide and a Protoporphyrin IX Aerobic: Uroporphyrinogen III reacts with S-adenosylmethionine through a coproporphyrinogen III dehydrogenase resulting in carbon dioxide, 5-deoxyadenosine, L-methionine and protoporphyrinogen IX. The latter compound interacts with a meanquinone through a protoporphyrinogen oxidase resulting in protoporphyrin IX. The protoporphyrin IX interacts with Fe 2+ through a ferrochelatase resulting in a hydrogen ion and a ferroheme b. The ferroheme b can either be incorporated into the oxidative phosphorylation as a cofactor of the enzymes involved in that pathway or it can interact with hydrogen peroxide through a catalase HPII resulting in a heme D. Heme D can then be incorporated into the oxidative phosphyrlation pathway as a cofactor of the enzymes involved in that pathway. Ferroheme b can also interact with water and a farnesyl pyrophosphate through a heme O synthase resulting in a release of pyrophosphate and heme O. Heme O is then incorporated into the Oxidative phosphorylation pathway.